output_orthofinder_from_ec042 (PaulineGHG/aucomana): bacterial bioluminescence
Organism: an organism or community that the file does not name
3 reactions and 4 genes.

reaction | equation | compartment | EC | gene rule | PMID
FMN reductase (sulfate starvation-induced protein | FMN + NAD(P)H + 2 H+ => FMNH2 + NAD(P)+ | cytosol | - | (UTI89_C4429) or (UTI89_C1009) or (UTI89_C4266) or (UTI89_C1070) | -
FMN reductase (sulfate starvation-induced protein | FMN + NADPH + 2 H+ => FMNH2 + NADP+ | cytosol | - | (UTI89_C4429) or (UTI89_C1009) or (UTI89_C4266) or (UTI89_C1070) | -
putative flavin reductase (pyrimidine utilization protein F) | FMN + NADH + 2 H+ => FMNH2 + NAD+ | cytosol | - | UTI89_C1070 | -